Organism: Saccharomyces cerevisiae
Category: Metabolite Pathway / Metabolic

Description
The biosynthesis of cardiolipin (CL) begins in the endoplasmic reticulum. Glycerone phosphate interacts with an NADPH resulting in the release of NADP and glycerol 3-phosphate. Glycerol 3-phosphate reacts with glycerol-3-phosphate O-acyltransferase resulting in the release of 1-acyl-sn-glycerol 3-phosphate (lysophosphatidic acid or LysoPA). The resulting compound reacts with an acyl-CoA via lysophosphatidate acyltransferase, resulting in the release of a phosphatidic acid (PA or 1,2-diacyl-sn-glycerol 3-phosphate). Phosphatidic acid is transported to the mitochondrial outer membrane. Once in, it gets transported into the mitochondrial inner membrane. The phosphatidic acid reacts with cytidine triphosphate through a phosphatidate cytidyltransferase resulting in the release of a CDP-diacylglycerol (CDP-DG). The resulting compound reacts with a glycerol 3-phosphate through a CDP-diacylglycerol-glycerol-3-phosphate 3-phosphatidyltransferase resulting in the release of cytidine monophosphate and phosphatidylglycerophosphate (PGP). PGP reacts with phosphatidylglycerophosphatase GEP4 resulting in the release of phosphatidylglycerol (PG). PG reacts with a CDP-DG through a cardiolipin synthase resulting in the release of CL and cytidine monophosphate. Cardiolipin remodelling begins with the removal of an acyl chain to form 1-monolysocardiolipin (1-MLCL) via the lipase Cld1p. This is followed by the enzyme Taz1p transferring an acyl chain from a phospholipid (e.g. phosphatidylcholine) to reform cardiolipin.

Reactions
1. Hydrogen Ion + Glycerone phosphate + NADPH => NADP + Glycerol 3-phosphate
2. (2E)-Hexadecenoyl-CoA + Glycerol 3-phosphate => Coenzyme A + 1-palmitoylglycerol 3-phosphate; catalysed by Glycerol-3-phosphate O-acyltransferase (GPT2, SCT1)
3. Palmityl-CoA + 1-palmitoylglycerol 3-phosphate => Coenzyme A + PA(12:0/14:0); catalysed by oleoyl-CoA: lysophosphatidate acyltransferase (LOA1, ALE1, TGL4, SLC1, TGL5)
4. Transport: PA(12:0/14:0) [Mitochondrial Outer Membrane] => PA(12:0/14:0) [Inner Membrane]; transporter: Ups1/Mdm35p heterodimer (UPS1, MDM35)
5. Transport: PA(12:0/14:0) [Endoplasmic Reticulum] => PA(12:0/14:0) [Mitochondrial Outer Membrane]; transporter: ERMES COMPLEX (MMM1, MDM12, MDM10, MDM34)
6. Cytidine triphosphate + Hydrogen Ion + PA(12:0/14:0) => CDP-DG(12:0/14:0) + Pyrophosphate; catalysed by Phosphatidate cytidylyltransferase (CDS1, TAM41); EC 2.7.7.41
7. CDP-DG(12:0/14:0) + Glycerol 3-phosphate => Cytidine monophosphate + PGP(16:0/16:0) + Hydrogen Ion; catalysed by CDP-diacylglycerol--glycerol-3-phosphate 3-phosphatidyltransferase (PGS1); EC 2.7.8.5
8. Water + PGP(16:0/16:0) => PG(16:0/16:0) + Phosphate; catalysed by Phosphatidylglycerophosphatase GEP4, mitochondrial (GEP4); EC 3.1.3.27
9. PG(16:0/16:0) + CDP-DG(16:0/24:0) => Cytidine monophosphate + Hydrogen Ion + CL(12:0/14:0/16:0/24:0); catalysed by Cardiolipin synthase (CMP-forming) (CRD1); EC 2.7.8.41
10. CL(12:0/14:0/16:0/24:0) => CL(12:0/14:0/16:0/24:0) (the change is not specified)
11. CL(12:0/14:0/16:0/24:0) => 1-MLCL(0:0/14:0/16:0/24:0); catalysed by lipase Cldp1 (CENPK1137D_3078)
12. 1-MLCL(0:0/14:0/16:0/24:0) => 2-MLCL(14:0/16:0/24:0/0:0)
13. 2-MLCL(14:0/16:0/24:0/0:0) => 2-MLCL(14:0/16:0/24:0/0:0) (the change is not specified)
14. 2-MLCL(14:0/16:0/24:0/0:0) => CL(12:0/14:0/16:0/24:0); catalysed by transacylase Taz1p (CENPK1137D_1833)

Proteins
Glycerol-3-phosphate O-acyltransferase 2 (GPT2, P36148); Glycerol-3-phosphate O-acyltransferase 1 (SCT1, P32784); acyl-CoA:lyso-phospholipid acyltransferase (ALE1, Q08548); Probable 1-acyl-sn-glycerol-3-phosphate acyltransferase (SLC1, P33333); Lipase 4 (TGL4, P36165); Lysophosphatidic acid:oleoyl-CoA acyltransferase 1 (LOA1, Q06508); Lipase 5 (TGL5, Q12043); CDP-diacylglycerol--glycerol-3-phosphate 3-phosphatidyltransferase (PGS1, P25578); Phosphatidate cytidylyltransferase, mitochondrial (TAM41, P53230); Phosphatidylglycerophosphatase GEP4, mitochondrial (GEP4, P38812); Protein UPS1, mitochondrial (UPS1, Q05776); Mitochondrial distribution and morphology protein 34 (MDM34, P53083); Phosphatidate cytidylyltransferase (CDS1, P38221); Mitochondrial distribution and morphology protein 35 (MDM35, O60200); Maintenance of mitochondrial morphology protein 1 (MMM1, P41800); Mitochondrial distribution and morphology protein 10 (MDM10, P18409); Mitochondrial distribution and morphology protein 12 (MDM12, Q92328); Cardiolipin synthase (CMP-forming) (CRD1, Q07560); lipase Cldp1 (CENPK1137D_3078, N1P9W4); transacylase Taz1p (CENPK1137D_1833, N1NWI7)

Metabolites
(2E)-Hexadecenoyl-CoA; 1-MLCL(0:0/14:0/16:0/24:0); 1-palmitoylglycerol 3-phosphate; 2-MLCL(14:0/16:0/24:0/0:0); CDP-DG(12:0/14:0); CDP-DG(16:0/24:0); CL(12:0/14:0/16:0/24:0); Coenzyme A; Cytidine monophosphate; Cytidine triphosphate; Glycerol 3-phosphate; Glycerone phosphate; Hydrogen Ion; NADP; NADPH; PA(12:0/14:0); PG(16:0/16:0); PGP(16:0/16:0); Palmityl-CoA; Phosphate; Pyrophosphate; Water

References
PMID 8196651, PMID 7961476, PMID 15210723, PMID 7476212, PMID 8789261, PMID 9169874, PMID 11544256, PMID 8196765, PMID 24374639, PMID 7608137, PMID 1332308, PMID 8972579, PMID 8203164

Pathway: Cardiolipin Biosynthesis CL(12:0/14:0/16:0/24:0) (SMP0005406, PW006204)